One subsystem of Achromobacter xylosoxidans GCA_014490035.1 (cristalzucsd/Achromobacter_xylosoxidans), a genome-scale metabolic model of Achromobacter xylosoxidans: 6 reactions.
The model file names no subsystems; reactions are grouped by the subsystem or pathway that their identifiers have in BiGG, VMH, KEGG or MetaCyc, so a group may be only a fragment of its pathway.

Boundary reactions, cytoplasm, leaves the system: S-Adenosyl-4-methylthio-2-oxobutanoate; 5'-deoxyribose; Oxamate; Aminoacetaldehyde; P-Cresol; (2R,4S)-2-methyl-2,3,3,4-tetrahydroxytetrahydrofuran.

Subsystem: Intracellular demand